Tetrahydrobiopterin metabolism in Streptococcus mitis bv 2 str SK95
Subsystem of AGORA2 Streptococcus mitis bv 2 str SK95, a genome-scale metabolic model of Streptococcus mitis bv 2 str SK95, version 2.01. It holds 3 reactions and 2 genes.

reaction | equation | compartment | EC | gene rule | PMID
6, 7-Dihydropteridine Reductase | 6,7-dihydrobiopterin + H+ + NADH → NAD+ + 5,6,7,8-tetrahydrobiopterin | cytosol | 1.5.1.34 | HMPREF9965_RS07510 | -
GTP Cyclohydrolase I | GTP + H2O → 7,8-dihydroneopterin 3-triphosphate(4-) + Formate + H+ | cytosol | 3.5.4.16 | HMPREF9965_RS07935 | -
NADPH:6, 7-Dihydropteridine Oxidoreductase Ec:1.5.1.34 | 6,7-dihydrobiopterin + H+ + NADPH → NADP+ + 5,6,7,8-tetrahydrobiopterin | cytosol | - | HMPREF9965_RS07510 | -

Genes: HMPREF9965_RS07510, HMPREF9965_RS07935